# Cardiolipin Biosynthesis CL(22:5(4Z,7Z,10Z,13Z,16Z)/18:2(9Z,12Z)/14:0/18:1(9Z)) (SMP0704966)

Organism: Rattus norvegicus
Category: Metabolite Pathway / Metabolic
Propagated by homology from SMP0243232

## Summary
Cardiolipin (CL) is an important component of the inner mitochondrial membrane where it constitutes about 20% of the total lipid composition. It is essential for the optimal function of numerous enzymes that are involved in mitochondrial energy metabolism (Wikipedia). Cardiolipin biosynthesis occurs mainly in the mitochondria, but there also exists an alternative synthesis route for CDP-diacylglycerol that takes place in the endoplasmic reticulum. This second route may supplement this pathway. All membrane-localized enzymes are coloured dark green in the image. First, dihydroxyacetone phosphate (or glycerone phosphate) from glycolysis is used by the cytosolic enzyme glycerol-3-phosphate dehydrogenase [NAD(+)] to synthesize sn-glycerol 3-phosphate. Second, the mitochondrial outer membrane enzyme glycerol-3-phosphate acyltransferase esterifies an acyl-group to the sn-1 position of sn-glycerol 3-phosphate to form 1-acyl-sn-glycerol 3-phosphate (lysophosphatidic acid or LPA). Third, the enzyme 1-acyl-sn-glycerol-3-phosphate acyltransferase converts LPA into phosphatidic acid (PA or 1,2-diacyl-sn-glycerol 3-phosphate) by esterifying an acyl-group to the sn-2 position of the glycerol backbone. PA is then transferred to the inner mitochondrial membrane to continue cardiolipin synthesis. Fourth, magnesium-dependent phosphatidate cytidylyltransferase catalyzes the conversion of PA into CDP-diacylglycerol. Fifth, CDP-diacylglycerol--glycerol-3-phosphate 3-phosphatidyltransferase synthesizes phosphatidylglycerophosphate (PGP). Sixth, phosphatidylglycerophosphatase and protein-tyrosine phosphatase dephosphorylates PGP to form phosphatidylglycerol (PG). Last, cardiolipin synthase catalyzes the synthesis of cardiolipin by transferring a phosphatidyl group from a second CDP-diacylglycerol to PG. It requires a divalent metal cation cofactor.

## References
PMID 15057822, PMID 22673903, PMID 15489334, PMID 15632090